# Biosynthesis of amino acids - Neisseria meningitidis 510612 (serogroup A)
KEGG pathway nmx01230
Organism: Neisseria meningitidis 510612 (serogroup A) (Prokaryotes > Bacteria > Betaproteobacteria > Neisseria)
Derived from the reference map by orthology, which does not show that the pathway is active here.
Only part of this genome's gene assignments is listed here.
Class: Pathway map

This map presents a modular architecture of the biosynthesis pathways of twenty amino acids, which may be viewed as consisting of the core part and its extensions. The core part is the KEGG module for conversion of three-carbon compounds from glyceraldehyde-3P to pyruvate, together with the pathways around serine and glycine. This KEGG module is the most conserved one in the KEGG MODULE database and is found in almost all the completely sequenced genomes. The extensions are the pathways containing the reaction modules RM001, RM033, RM032, and RM002 for biosynthesis of branched-chain amino acids (left) and basic amino acids (bottom), and the pathways for biosynthesis of histidine and aromatic amino acids (top right). It is interesting to note that the so-called essential amino acids that cannot be synthesized in human and other organisms generally appear in these extensions. Furthermore, the bottom extension of basic amino acids appears to be most divergent containing multiple pathways for lysine biosynthesis and multiple gene sets for arginine biosynthesis.

## Valine/isoleucine biosynthesis, pyruvate => valine / 2-oxobutanoate => isoleucine (module M00019, complete in this genome)
(1) Pyruvate => (S)-2-Acetolactate. (S)-2-Acetolactate + CO2 <=> 2 Pyruvate (R00226, EC 2.2.1.6). Catalysed by acetolactate synthase I/II/III large subunit: ilvI (NMA510612_1989); acetolactate synthase I/III small subunit: ilvH (NMA510612_1988).
(2) (S)-2-Acetolactate <=> 3-Hydroxy-3-methyl-2-oxobutanoic acid (R05071, EC 1.1.1.86). Catalysed by ketol-acid reductoisomerase: ilvC (NMA510612_1986).
(3) 3-Hydroxy-3-methyl-2-oxobutanoic acid => (R)-2,3-Dihydroxy-3-methylbutanoate. (R)-2,3-Dihydroxy-3-methylbutanoate + NADP+ <=> 3-Hydroxy-3-methyl-2-oxobutanoic acid + NADPH + H+ (R04440, EC 1.1.1.86). Catalysed by ketol-acid reductoisomerase: ilvC.
* Alternative to steps 2-3: (S)-2-Acetolactate => (R)-2,3-Dihydroxy-3-methylbutanoate. (R)-2,3-Dihydroxy-3-methylbutanoate + NADP+ <=> (S)-2-Acetolactate + NADPH + H+ (R04439, EC 1.1.1.86). Catalysed by ketol-acid reductoisomerase: ilvC.
(4) (R)-2,3-Dihydroxy-3-methylbutanoate => 3-Methyl-2-oxobutanoic acid. (R)-2,3-Dihydroxy-3-methylbutanoate <=> 3-Methyl-2-oxobutanoic acid + H2O (R04441, EC 4.2.1.9). Catalysed by dihydroxy-acid dehydratase: ilvD (NMA510612_1510).
(5) 3-Methyl-2-oxobutanoic acid <=> L-Valine. L-Valine + 2-Oxoglutarate <=> 3-Methyl-2-oxobutanoic acid + L-Glutamate (R01214, EC 2.6.1.42). Catalysed by branched-chain amino acid aminotransferase: ilvE (NMA510612_2438).
(6) New starting compound: 2-Oxobutanoate => (S)-2-Aceto-2-hydroxybutanoate. Pyruvate + 2-Oxobutanoate <=> (S)-2-Aceto-2-hydroxybutanoate + CO2 (R08648, EC 2.2.1.6). Catalysed by acetolactate synthase I/II/III large subunit: ilvI; acetolactate synthase I/III small subunit: ilvH.
(7) (S)-2-Aceto-2-hydroxybutanoate <=> (R)-3-Hydroxy-3-methyl-2-oxopentanoate (R05069, EC 1.1.1.86). Catalysed by ketol-acid reductoisomerase: ilvC.
(8) (R)-3-Hydroxy-3-methyl-2-oxopentanoate => (R)-2,3-Dihydroxy-3-methylpentanoate. (R)-2,3-Dihydroxy-3-methylpentanoate + NADP+ <=> (R)-3-Hydroxy-3-methyl-2-oxopentanoate + NADPH + H+ (R05068, EC 1.1.1.86). Catalysed by ketol-acid reductoisomerase: ilvC.
(9) (R)-2,3-Dihydroxy-3-methylpentanoate => (S)-3-Methyl-2-oxopentanoic acid. (R)-2,3-Dihydroxy-3-methylpentanoate <=> (S)-3-Methyl-2-oxopentanoic acid + H2O (R05070, EC 4.2.1.9). Catalysed by dihydroxy-acid dehydratase: ilvD.
(10) (S)-3-Methyl-2-oxopentanoic acid <=> L-Isoleucine. L-Isoleucine + 2-Oxoglutarate <=> (S)-3-Methyl-2-oxopentanoic acid + L-Glutamate (R02199, EC 2.6.1.42). Catalysed by branched-chain amino acid aminotransferase: ilvE.

## Lysine biosynthesis, succinyl-DAP pathway, aspartate => lysine (module M00016, complete in this genome)
(1) L-Aspartate => 4-Phospho-L-aspartate. ATP + L-Aspartate <=> ADP + 4-Phospho-L-aspartate (R00480, EC 2.7.2.4). Catalysed by aspartate kinase: lysC (NMA510612_1907).
(2) 4-Phospho-L-aspartate => L-Aspartate 4-semialdehyde. L-Aspartate 4-semialdehyde + Orthophosphate + NADP+ <=> 4-Phospho-L-aspartate + NADPH + H+ (R02291, EC 1.2.1.11). Catalysed by aspartate-semialdehyde dehydrogenase: asd (NMA510612_0370).
(3) L-Aspartate 4-semialdehyde => (2S,4S)-4-Hydroxy-2,3,4,5-tetrahydrodipicolinate. L-Aspartate 4-semialdehyde + Pyruvate <=> (2S,4S)-4-Hydroxy-2,3,4,5-tetrahydrodipicolinate + H2O (R10147, EC 4.3.3.7). Catalysed by 4-hydroxy-tetrahydrodipicolinate synthase: dapA (NMA510612_1252).
(4) (2S,4S)-4-Hydroxy-2,3,4,5-tetrahydrodipicolinate => 2,3,4,5-Tetrahydrodipicolinate. 2,3,4,5-Tetrahydrodipicolinate + NAD+ + H2O <=> (2S,4S)-4-Hydroxy-2,3,4,5-tetrahydrodipicolinate + NADH + H+ (R04198, EC 1.17.1.8). Catalysed by 4-hydroxy-tetrahydrodipicolinate reductase: dapB (NMA510612_0083). Alternatively: 2,3,4,5-Tetrahydrodipicolinate + NADP+ + H2O <=> (2S,4S)-4-Hydroxy-2,3,4,5-tetrahydrodipicolinate + NADPH + H+ (R04199, EC 1.17.1.8). Catalysed by 4-hydroxy-tetrahydrodipicolinate reductase: dapB.
(5) 2,3,4,5-Tetrahydrodipicolinate => N-Succinyl-2-L-amino-6-oxoheptanedioate. Succinyl-CoA + 2,3,4,5-Tetrahydrodipicolinate + H2O <=> CoA + N-Succinyl-2-L-amino-6-oxoheptanedioate (R04365, EC 2.3.1.117). Catalysed by 2,3,4,5-tetrahydropyridine-2,6-dicarboxylate N-succinyltransferase: dapD (NMA510612_2440).
(6) N-Succinyl-2-L-amino-6-oxoheptanedioate => N-Succinyl-LL-2,6-diaminoheptanedioate. N-Succinyl-LL-2,6-diaminoheptanedioate + 2-Oxoglutarate <=> N-Succinyl-2-L-amino-6-oxoheptanedioate + L-Glutamate (R04475, EC 2.6.1.17). Catalysed by acetylornithine/N-succinyldiaminopimelate aminotransferase: argD (NMA510612_1758).
(7) N-Succinyl-LL-2,6-diaminoheptanedioate => LL-2,6-Diaminoheptanedioate. N-Succinyl-LL-2,6-diaminoheptanedioate + H2O <=> Succinate + LL-2,6-Diaminoheptanedioate (R02734, EC 3.5.1.18). Catalysed by succinyl-diaminopimelate desuccinylase: dapE (NMA510612_1949).
(8) LL-2,6-Diaminoheptanedioate <=> meso-2,6-Diaminoheptanedioate (R02735, EC 5.1.1.7). Catalysed by diaminopimelate epimerase: dapF (NMA510612_1088).
(9) meso-2,6-Diaminoheptanedioate => L-Lysine. meso-2,6-Diaminoheptanedioate <=> L-Lysine + CO2 (R00451, EC 4.1.1.20). Catalysed by diaminopimelate decarboxylase: lysA (NMA510612_0510).

## Shikimate pathway, phosphoenolpyruvate + erythrose-4P => chorismate (module M00022, complete in this genome)
(1) Phosphoenolpyruvate + D-Erythrose 4-phosphate => 2-Dehydro-3-deoxy-D-arabino-heptonate 7-phosphate. Phosphoenolpyruvate + D-Erythrose 4-phosphate + H2O <=> 2-Dehydro-3-deoxy-D-arabino-heptonate 7-phosphate + Orthophosphate (R01826, EC 2.5.1.54). Catalysed by 3-deoxy-7-phosphoheptulonate synthase: aroG (NMA510612_2478).
(2) 2-Dehydro-3-deoxy-D-arabino-heptonate 7-phosphate => 3-Dehydroquinate. 2-Dehydro-3-deoxy-D-arabino-heptonate 7-phosphate <=> 3-Dehydroquinate + Orthophosphate (R03083, EC 4.2.3.4). Catalysed by 3-dehydroquinate synthase: aroB (NMA510612_0720).
(3) 3-Dehydroquinate => 3-Dehydroshikimate. 3-Dehydroquinate <=> 3-Dehydroshikimate + H2O (R03084, EC 4.2.1.10). Catalysed by 3-dehydroquinate dehydratase I: aroD (NMA510612_1846).
(4) 3-Dehydroshikimate => Shikimate. Shikimate + NADP+ <=> 3-Dehydroshikimate + NADPH + H+ (R02413, EC 1.1.1.25). Catalysed by shikimate dehydrogenase: aroE (NMA510612_2411).
(5) Shikimate => Shikimate 3-phosphate. ATP + Shikimate <=> ADP + Shikimate 3-phosphate (R02412, EC 2.7.1.71). Catalysed by shikimate kinase: aroK (NMA510612_0721).
(6) Shikimate 3-phosphate => 5-O-(1-Carboxyvinyl)-3-phosphoshikimate. Phosphoenolpyruvate + Shikimate 3-phosphate <=> Orthophosphate + 5-O-(1-Carboxyvinyl)-3-phosphoshikimate (R03460, EC 2.5.1.19). Catalysed by 3-phosphoshikimate 1-carboxyvinyltransferase: aroA (NMA510612_1829).
(7) 5-O-(1-Carboxyvinyl)-3-phosphoshikimate => Chorismate. 5-O-(1-Carboxyvinyl)-3-phosphoshikimate <=> Chorismate + Orthophosphate (R01714, EC 4.2.3.5). Catalysed by chorismate synthase: aroC (NMA510612_2184).

## Histidine biosynthesis, PRPP => histidine (module M00026, complete in this genome)
(1) 5-Phospho-alpha-D-ribose 1-diphosphate => 1-(5-Phospho-D-ribosyl)-ATP. 1-(5-Phospho-D-ribosyl)-ATP + Diphosphate <=> ATP + 5-Phospho-alpha-D-ribose 1-diphosphate (R01071, EC 2.4.2.17). Catalysed by ATP phosphoribosyltransferase: hisG (NMA510612_1992); ATP phosphoribosyltransferase regulatory subunit: hisZ (NMA510612_1145).
(2) 1-(5-Phospho-D-ribosyl)-ATP => Phosphoribosyl-AMP. 1-(5-Phospho-D-ribosyl)-ATP + H2O <=> Phosphoribosyl-AMP + Diphosphate (R04035, EC 3.6.1.31). Catalysed by phosphoribosyl-ATP pyrophosphohydrolase: hisE (NMA510612_0906).
(3) Phosphoribosyl-AMP => 5-(5-Phospho-D-ribosylaminoformimino)-1-(5-phosphoribosyl)-imidazole-4-carboxamide. Phosphoribosyl-AMP + H2O <=> 5-(5-Phospho-D-ribosylaminoformimino)-1-(5-phosphoribosyl)-imidazole-4-carboxamide (R04037, EC 3.5.4.19). Catalysed by phosphoribosyl-AMP cyclohydrolase: hisI (NMA510612_0937).
(4) 5-(5-Phospho-D-ribosylaminoformimino)-1-(5-phosphoribosyl)-imidazole-4-carboxamide <=> N-(5'-Phospho-D-1'-ribulosylformimino)-5-amino-1-(5''-phospho-D-ribosyl)-4-imidazolecarboxamide (R04640, EC 5.3.1.16). Catalysed by phosphoribosylformimino-5-aminoimidazole carboxamide ribotide isomerase: hisA (NMA510612_0939).
(5) N-(5'-Phospho-D-1'-ribulosylformimino)-5-amino-1-(5''-phospho-D-ribosyl)-4-imidazolecarboxamide => D-erythro-1-(Imidazol-4-yl)glycerol 3-phosphate. N-(5'-Phospho-D-1'-ribulosylformimino)-5-amino-1-(5''-phospho-D-ribosyl)-4-imidazolecarboxamide + L-Glutamine <=> D-erythro-1-(Imidazol-4-yl)glycerol 3-phosphate + 1-(5'-Phosphoribosyl)-5-amino-4-imidazolecarboxamide + L-Glutamate (R04558, EC 4.3.2.10). Catalysed by imidazole glycerol-phosphate synthase subunit HisF: hisF (NMA510612_0938); imidazole glycerol-phosphate synthase subunit HisH: hisH (NMA510612_0940).
(6) D-erythro-1-(Imidazol-4-yl)glycerol 3-phosphate => 3-(Imidazol-4-yl)-2-oxopropyl phosphate. D-erythro-1-(Imidazol-4-yl)glycerol 3-phosphate <=> 3-(Imidazol-4-yl)-2-oxopropyl phosphate + H2O (R03457, EC 4.2.1.19). Catalysed by imidazoleglycerol-phosphate dehydratase: hisB (NMA510612_1996).
(7) 3-(Imidazol-4-yl)-2-oxopropyl phosphate => L-Histidinol phosphate. L-Histidinol phosphate + 2-Oxoglutarate <=> 3-(Imidazol-4-yl)-2-oxopropyl phosphate + L-Glutamate (R03243, EC 2.6.1.9). Catalysed by histidinol-phosphate aminotransferase: hisC (NMA510612_1995).
(8) L-Histidinol phosphate => L-Histidinol. Reaction R03013.
(9) L-Histidinol => L-Histidinal. L-Histidinol + NAD+ <=> L-Histidinal + NADH + H+ (R03012, EC 1.1.1.23). Catalysed by histidinol dehydrogenase: hisD (NMA510612_1994).
(10) L-Histidinal => L-Histidine. L-Histidinal + H2O + NAD+ <=> L-Histidine + NADH + H+ (R01163, EC 1.1.1.23). Catalysed by histidinol dehydrogenase: hisD.

## Tryptophan biosynthesis, chorismate => tryptophan (module M00023, complete in this genome)
(1) Chorismate => Anthranilate. Chorismate + Ammonia <=> Anthranilate + Pyruvate + H2O (R00985, EC 4.1.3.27). Catalysed by anthranilate synthase component I: trpE (NMA510612_1384); anthranilate synthase component II: trpG (NMA510612_1300). Alternatively: Chorismate + L-Glutamine <=> Anthranilate + Pyruvate + L-Glutamate (R00986, EC 4.1.3.27). Catalysed by anthranilate synthase component I: trpE; anthranilate synthase component II: trpG.
(2) Anthranilate => N-(5-Phospho-D-ribosyl)anthranilate. N-(5-Phospho-D-ribosyl)anthranilate + Diphosphate <=> Anthranilate + 5-Phospho-alpha-D-ribose 1-diphosphate (R01073, EC 2.4.2.18). Catalysed by anthranilate phosphoribosyltransferase: trpD (NMA510612_1301).
(3) N-(5-Phospho-D-ribosyl)anthranilate <=> 1-(2-Carboxyphenylamino)-1-deoxy-D-ribulose 5-phosphate (R03509, EC 5.3.1.24). Catalysed by phosphoribosylanthranilate isomerase: trpF (NMA510612_0998).
(4) 1-(2-Carboxyphenylamino)-1-deoxy-D-ribulose 5-phosphate => Indoleglycerol phosphate. 1-(2-Carboxyphenylamino)-1-deoxy-D-ribulose 5-phosphate <=> Indoleglycerol phosphate + CO2 + H2O (R03508, EC 4.1.1.48). Catalysed by indole-3-glycerol phosphate synthase: trpC (NMA510612_2518).
(5) Indoleglycerol phosphate => L-Tryptophan. L-Serine + Indoleglycerol phosphate <=> L-Tryptophan + D-Glyceraldehyde 3-phosphate + H2O (R02722, EC 4.2.1.20). Catalysed by tryptophan synthase alpha chain: trpA (NMA510612_0985); tryptophan synthase beta chain: trpB (NMA510612_1012).

## Glycolysis, core module involving three-carbon compounds (module M00002, complete in this genome)
(1) Glycerone phosphate <=> D-Glyceraldehyde 3-phosphate. D-Glyceraldehyde 3-phosphate <=> Glycerone phosphate (R01015, EC 5.3.1.1). Catalysed by triosephosphate isomerase (TIM): tpiA (NMA510612_0626).
(2) D-Glyceraldehyde 3-phosphate <=> 3-Phospho-D-glyceroyl phosphate. D-Glyceraldehyde 3-phosphate + Orthophosphate + NAD+ <=> 3-Phospho-D-glyceroyl phosphate + NADH + H+ (R01061, EC 1.2.1.12). Catalysed by glyceraldehyde 3-phosphate dehydrogenase (phosphorylating): gapA (NMA510612_0078), gapC (NMA510612_0268).
(3) 3-Phospho-D-glyceroyl phosphate <=> 3-Phospho-D-glycerate. ATP + 3-Phospho-D-glycerate <=> ADP + 3-Phospho-D-glyceroyl phosphate (R01512, EC 2.7.2.3). Catalysed by phosphoglycerate kinase: pgk (NMA510612_0281).
(4) 3-Phospho-D-glycerate <=> 2-Phospho-D-glycerate. 2-Phospho-D-glycerate <=> 3-Phospho-D-glycerate (R01518, EC 5.4.2.11). Catalysed by 2,3-bisphosphoglycerate-dependent phosphoglycerate mutase: gpmA (NMA510612_2025).
(5) 2-Phospho-D-glycerate <=> Phosphoenolpyruvate. 2-Phospho-D-glycerate <=> Phosphoenolpyruvate + H2O (R00658, EC 4.2.1.11). Catalysed by enolase 1/2/3: eno (NMA510612_1655).
(6) Phosphoenolpyruvate => Pyruvate. ATP + Pyruvate <=> ADP + Phosphoenolpyruvate (R00200, EC 2.7.1.40). Catalysed by pyruvate kinase: pykA (NMA510612_0188).

## Threonine biosynthesis, aspartate => homoserine => threonine (module M00018, complete in this genome)
(1) L-Aspartate => 4-Phospho-L-aspartate. Reaction R00480 (lysC), as in step 1 of module M00016.
(2) 4-Phospho-L-aspartate => L-Aspartate 4-semialdehyde. Reaction R02291 (asd), as in step 2 of module M00016.
(3) L-Aspartate 4-semialdehyde => L-Homoserine. L-Homoserine + NAD+ <=> L-Aspartate 4-semialdehyde + NADH + H+ (R01773, EC 1.1.1.3). Catalysed by homoserine dehydrogenase: hom (NMA510612_1550). Alternatively: L-Homoserine + NADP+ <=> L-Aspartate 4-semialdehyde + NADPH + H+ (R01775, EC 1.1.1.3). Catalysed by homoserine dehydrogenase: hom.
(4) L-Homoserine => O-Phospho-L-homoserine. ATP + L-Homoserine <=> ADP + O-Phospho-L-homoserine (R01771, EC 2.7.1.39). Catalysed by homoserine kinase type II: thrB (NMA510612_0443).
(5) O-Phospho-L-homoserine => L-Threonine. O-Phospho-L-homoserine + H2O <=> L-Threonine + Orthophosphate (R01466, EC 4.2.3.1). Catalysed by threonine synthase: thrC (NMA510612_1593).

## Ornithine biosynthesis, glutamate => ornithine (module M00028, complete in this genome)
(1) L-Glutamate => N-Acetyl-L-glutamate. Acetyl-CoA + L-Glutamate <=> CoA + N-Acetyl-L-glutamate (R00259, EC 2.3.1.1). Catalysed by glutamate N-acetyltransferase / amino-acid N-acetyltransferase: argJ (NMA510612_0473); amino-acid N-acetyltransferase: argA (NMA510612_0639).
(2) N-Acetyl-L-glutamate => N-Acetyl-L-glutamate 5-phosphate. ATP + N-Acetyl-L-glutamate <=> ADP + N-Acetyl-L-glutamate 5-phosphate (R02649, EC 2.7.2.8). Catalysed by acetylglutamate kinase: argB (NMA510612_1418).
(3) N-Acetyl-L-glutamate 5-phosphate => N-Acetyl-L-glutamate 5-semialdehyde. N-Acetyl-L-glutamate 5-semialdehyde + Orthophosphate + NADP+ <=> N-Acetyl-L-glutamate 5-phosphate + NADPH + H+ (R03443, EC 1.2.1.38). Catalysed by N-acetyl-gamma-glutamyl-phosphate reductase: argC (NMA510612_0754).
(4) N-Acetyl-L-glutamate 5-semialdehyde => N-Acetylornithine. N-Acetylornithine + 2-Oxoglutarate <=> N-Acetyl-L-glutamate 5-semialdehyde + L-Glutamate (R02283, EC 2.6.1.11). Catalysed by acetylornithine/N-succinyldiaminopimelate aminotransferase: argD.
(5) N-Acetylornithine => L-Ornithine. N-Acetylornithine + L-Glutamate <=> L-Ornithine + N-Acetyl-L-glutamate (R02282, EC 2.3.1.35). Catalysed by glutamate N-acetyltransferase / amino-acid N-acetyltransferase: argJ.

## Pentose phosphate pathway, non-oxidative phase, fructose-6P => ribose-5P (module M00007, complete in this genome)
(1) D-Fructose 6-phosphate + D-Glyceraldehyde 3-phosphate <=> D-Erythrose 4-phosphate + D-Xylulose 5-phosphate (R01067, EC 2.2.1.1). Catalysed by transketolase: tkt (NMA510612_1862).
(2) D-Erythrose 4-phosphate + D-Fructose 6-phosphate <=> Sedoheptulose 7-phosphate + D-Glyceraldehyde 3-phosphate. Sedoheptulose 7-phosphate + D-Glyceraldehyde 3-phosphate <=> D-Erythrose 4-phosphate + D-Fructose 6-phosphate (R08575, EC 2.2.1.2). Catalysed by transaldolase: tal (NMA510612_2422).
(3) Sedoheptulose 7-phosphate + D-Glyceraldehyde 3-phosphate <=> D-Ribose 5-phosphate + D-Xylulose 5-phosphate (R01641, EC 2.2.1.1). Catalysed by transketolase: tkt.
(4) D-Xylulose 5-phosphate <=> D-Ribulose 5-phosphate. D-Ribulose 5-phosphate <=> D-Xylulose 5-phosphate (R01529, EC 5.1.3.1). Catalysed by ribulose-phosphate 3-epimerase: rpe (NMA510612_1568).
(5) D-Ribulose 5-phosphate <=> D-Ribose 5-phosphate. D-Ribose 5-phosphate <=> D-Ribulose 5-phosphate (R01056, EC 5.3.1.6). Catalysed by ribose 5-phosphate isomerase A: rpiA (NMA510612_1924).

## Phenylalanine biosynthesis, chorismate => phenylpyruvate => phenylalanine (module M00024, complete in this genome)
(1) Chorismate <=> Prephenate (R01715, EC 5.4.99.5). Catalysed by chorismate mutase / prephenate dehydratase: pheA (NMA510612_2295).
(2) Prephenate => Phenylpyruvate. Prephenate <=> Phenylpyruvate + H2O + CO2 (R01373, EC 4.2.1.51). Catalysed by chorismate mutase / prephenate dehydratase: pheA.
(3) Phenylpyruvate => L-Phenylalanine. L-Phenylalanine + 2-Oxoglutarate <=> Phenylpyruvate + L-Glutamate (R00694, EC 2.6.1.1, 2.6.1.57, 2.6.1.9). Catalysed by aspartate aminotransferase: aspC (NMA510612_0810); histidinol-phosphate aminotransferase: hisC; aromatic-amino-acid transaminase: tyrB (NMA510612_2182).

## Citrate cycle, first carbon oxidation, oxaloacetate => 2-oxoglutarate (module M00010, complete in this genome)
(1) Oxaloacetate + Acetyl-CoA => Citrate. Citrate + CoA <=> Acetyl-CoA + H2O + Oxaloacetate (R00351, EC 2.3.3.1, 2.3.3.5). Catalysed by citrate synthase: gltA (NMA510612_1283); 2-methylcitrate synthase: prpC (NMA510612_2316).
(2) Citrate => Isocitrate. Citrate <=> cis-Aconitate + H2O (R01325, EC 4.2.1.3). Catalysed by aconitate hydratase 2 / 2-methylisocitrate dehydratase: acnB (NMA510612_1984). Then: Isocitrate <=> cis-Aconitate + H2O (R01900, EC 4.2.1.3). Catalysed by aconitate hydratase 2 / 2-methylisocitrate dehydratase: acnB. Alternatively: Citrate <=> Isocitrate (R01324, EC 4.2.1.3). Catalysed by aconitate hydratase 2 / 2-methylisocitrate dehydratase: acnB.
(3) Isocitrate => 2-Oxoglutarate. Isocitrate + NADP+ <=> Oxalosuccinate + NADPH + H+ (R01899, EC 1.1.1.42). Catalysed by isocitrate dehydrogenase: icd (NMA510612_1241). Then: Oxalosuccinate <=> 2-Oxoglutarate + CO2 (R00268, EC 1.1.1.42). Catalysed by isocitrate dehydrogenase: icd. Alternatively: Isocitrate + NADP+ <=> 2-Oxoglutarate + CO2 + NADPH + H+ (R00267, EC 1.1.1.42). Catalysed by isocitrate dehydrogenase: icd.

## Proline biosynthesis, glutamate => proline (module M00015, complete in this genome)
(1) L-Glutamate => L-Glutamyl 5-phosphate. ATP + L-Glutamate <=> ADP + L-Glutamyl 5-phosphate (R00239, EC 2.7.2.11). Catalysed by glutamate 5-kinase: proB (NMA510612_1411).
(2) L-Glutamyl 5-phosphate => L-Glutamate 5-semialdehyde. L-Glutamate 5-semialdehyde + Orthophosphate + NADP+ <=> L-Glutamyl 5-phosphate + NADPH + H+ (R03313, EC 1.2.1.41). Catalysed by glutamate-5-semialdehyde dehydrogenase: proA (NMA510612_1410).
(3) L-Glutamate 5-semialdehyde => (S)-1-Pyrroline-5-carboxylate. L-Glutamate 5-semialdehyde <=> (S)-1-Pyrroline-5-carboxylate + H2O (R03314). Non-enzymatic.
(4) (S)-1-Pyrroline-5-carboxylate => L-Proline. L-Proline + NADP+ <=> (S)-1-Pyrroline-5-carboxylate + NADPH + H+ (R01251, EC 1.5.1.2). Catalysed by pyrroline-5-carboxylate reductase: proC (NMA510612_0231).

## Arginine biosynthesis, ornithine => arginine (module M00844, complete in this genome)
(1) Carbamoyl phosphate + L-Ornithine => L-Citrulline. Carbamoyl phosphate + L-Ornithine <=> Orthophosphate + L-Citrulline (R01398, EC 2.1.3.3). Catalysed by ornithine carbamoyltransferase: argF (NMA510612_1985).
(2) L-Citrulline + L-Aspartate => N-(L-Arginino)succinate. ATP + L-Citrulline + L-Aspartate <=> AMP + Diphosphate + N-(L-Arginino)succinate (R01954, EC 6.3.4.5). Catalysed by argininosuccinate synthase: argG (NMA510612_0331).
(3) N-(L-Arginino)succinate => L-Arginine + Fumarate. N-(L-Arginino)succinate <=> Fumarate + L-Arginine (R01086, EC 4.3.2.1). Catalysed by argininosuccinate lyase: argH (NMA510612_0948).

## Cysteine biosynthesis, serine => cysteine (module M00021, complete in this genome)
(1) L-Serine => O-Acetyl-L-serine. L-Serine + Acetyl-CoA <=> O-Acetyl-L-serine + CoA (R00586, EC 2.3.1.30). Catalysed by serine O-acetyltransferase: cysE (NMA510612_0838).
(2) O-Acetyl-L-serine + Hydrogen sulfide => L-Cysteine. O-Acetyl-L-serine + Hydrogen sulfide <=> L-Cysteine + Acetate (R00897, EC 2.5.1.47). Catalysed by cysteine synthase: cysK (NMA510612_1090).

## Methionine biosynthesis, aspartate => homoserine => methionine (module M00017, partly present)
(1) L-Aspartate => 4-Phospho-L-aspartate. Reaction R00480 (lysC), as in step 1 of module M00016.
(2) 4-Phospho-L-aspartate => L-Aspartate 4-semialdehyde. Reaction R02291 (asd), as in step 2 of module M00016.
(3) L-Aspartate 4-semialdehyde => L-Homoserine. Reaction R01773 (hom), as in step 3 of module M00018. Alternatively: Reaction R01775 (hom), as in step 3 of module M00018.
(4) L-Homoserine => O-Succinyl-L-homoserine. Succinyl-CoA + L-Homoserine <=> CoA + O-Succinyl-L-homoserine (R01777, EC 2.3.1.46). Catalysed by homoserine O-acetyltransferase/O-succinyltransferase: metX (NMA510612_1266).
(5) O-Succinyl-L-homoserine => L-Cystathionine. O-Succinyl-L-homoserine + L-Cysteine <=> L-Cystathionine + Succinate (R03260, EC 2.5.1.48). Catalysed by cystathionine gamma-synthase: metB (NMA510612_1134).
(6) From the product of step 3: L-Homoserine => O-Phospho-L-homoserine. Reaction R01771 (thrB), as in step 4 of module M00018.
(7) O-Phospho-L-homoserine => L-Cystathionine. Reaction R13363.
(8) L-Cystathionine => L-Homocysteine. Reaction R01286.
(9) L-Homocysteine => L-Methionine. 5-Methyltetrahydropteroyltri-L-glutamate + L-Homocysteine <=> Tetrahydropteroyltri-L-glutamate + L-Methionine (R04405, EC 2.1.1.14). Catalysed by 5-methyltetrahydropteroyltriglutamate--homocysteine methyltransferase: metE (NMA510612_1273).

## Isoleucine biosynthesis, pyruvate => 2-oxobutanoate (module M00535, partly present)
(1) Pyruvate => (R)-2-Methylmalate. Reaction R07399.
(2) (R)-2-Methylmalate => 2-Methylmaleate. (R)-2-Methylmalate <=> 2-Methylmaleate + H2O (R03896, EC 4.2.1.35). Catalysed by 3-isopropylmalate/(R)-2-methylmalate dehydratase large subunit: leuC (NMA510612_1604); 3-isopropylmalate/(R)-2-methylmalate dehydratase small subunit: leuD (NMA510612_1606).
(3) 2-Methylmaleate => D-erythro-3-Methylmalate. 2-Methylmaleate + H2O <=> D-erythro-3-Methylmalate (R03898, EC 4.2.1.35). Catalysed by 3-isopropylmalate/(R)-2-methylmalate dehydratase large subunit: leuC; 3-isopropylmalate/(R)-2-methylmalate dehydratase small subunit: leuD.
(4) D-erythro-3-Methylmalate => 2-Oxobutanoate. 2-Oxobutanoate + CO2 + NADH + H+ <=> D-erythro-3-Methylmalate + NAD+ (R00994, EC 1.1.1.85). Catalysed by 3-isopropylmalate dehydrogenase: leuB (NMA510612_1612).

## Cysteine biosynthesis, methionine => cysteine (module M00609, partly present)
(1) L-Methionine => S-Adenosyl-L-methionine. Orthophosphate + Diphosphate + S-Adenosyl-L-methionine <=> ATP + L-Methionine + H2O (R00177, EC 2.5.1.6). Catalysed by S-adenosylmethionine synthetase: metK (NMA510612_0740).
(2) S-Adenosyl-L-methionine => S-Adenosyl-L-homocysteine. Reaction R10404.
(3) S-Adenosyl-L-homocysteine => S-Ribosyl-L-homocysteine. S-Adenosyl-L-homocysteine + H2O <=> S-Ribosyl-L-homocysteine + Adenine (R00194, EC 3.2.2.9). Catalysed by adenosylhomocysteine nucleosidase: pfs (NMA510612_1096).
(4) S-Ribosyl-L-homocysteine => L-Homocysteine. S-Ribosyl-L-homocysteine <=> (S)-4,5-Dihydroxypentane-2,3-dione + L-Homocysteine (R01291, EC 4.4.1.21). Catalysed by S-ribosylhomocysteine lyase: luxS (NMA510612_0504).
(5) L-Homocysteine => L-Cystathionine. Reaction R10305.
(6) L-Cystathionine => L-Cysteine. Reaction R01001.

## Serine biosynthesis, glycerate-3P => serine (module M00020, partly present)
(1) 3-Phospho-D-glycerate <=> 3-Phosphonooxypyruvate. Reaction R01513.
(2) 3-Phosphonooxypyruvate <=> O-Phospho-L-serine. O-Phospho-L-serine + 2-Oxoglutarate <=> 3-Phosphonooxypyruvate + L-Glutamate (R04173, EC 2.6.1.52). Catalysed by phosphoserine aminotransferase: serC (NMA510612_2127).
(3) O-Phospho-L-serine => L-Serine. O-Phospho-L-serine + H2O <=> L-Serine + Orthophosphate (R00582, EC 3.1.3.3). Catalysed by phosphoserine phosphatase: serB (NMA510612_1315).

## Further reactions
* L-Threonine => 2-Oxobutanoate. L-Threonine <=> 2-Oxobutanoate + Ammonia (R00996, EC 4.3.1.19). Catalysed by threonine dehydratase: ilvA (NMA510612_1217).
* D-Fructose 1,6-bisphosphate <=> D-Glyceraldehyde 3-phosphate. D-Fructose 1,6-bisphosphate <=> Glycerone phosphate + D-Glyceraldehyde 3-phosphate (R01068, EC 4.1.2.13). Catalysed by fructose-bisphosphate aldolase, class II: fba (NMA510612_0647).
* 3-(4-Hydroxyphenyl)pyruvate => L-Tyrosine. L-Tyrosine + 2-Oxoglutarate <=> 3-(4-Hydroxyphenyl)pyruvate + L-Glutamate (R00734, EC 2.6.1.1, 2.6.1.57, 2.6.1.9). Catalysed by aspartate aminotransferase: aspC; histidinol-phosphate aminotransferase: hisC; aromatic-amino-acid transaminase: tyrB.
* Prephenate => L-Arogenate. Oxaloacetate + L-Arogenate <=> L-Aspartate + Prephenate (R01731, EC 2.6.1.57). Catalysed by aromatic-amino-acid transaminase: tyrB.
* L-Arogenate => L-Phenylalanine. L-Arogenate <=> L-Phenylalanine + H2O + CO2 (R00691, EC 4.2.1.51). Catalysed by chorismate mutase / prephenate dehydratase: pheA.
* D-Ribose 5-phosphate => 5-Phospho-alpha-D-ribose 1-diphosphate. ATP + D-Ribose 5-phosphate <=> AMP + 5-Phospho-alpha-D-ribose 1-diphosphate (R01049, EC 2.7.6.1). Catalysed by ribose-phosphate pyrophosphokinase: prsA (NMA510612_1214).
* 3-Methyl-2-oxobutanoic acid => alpha-Isopropylmalate. alpha-Isopropylmalate + CoA <=> Acetyl-CoA + 3-Methyl-2-oxobutanoic acid + H2O (R01213, EC 2.3.3.13). Catalysed by 2-isopropylmalate synthase: leuA (NMA510612_1413).
* alpha-Isopropylmalate => (2R,3S)-3-Isopropylmalate. (2R,3S)-3-Isopropylmalate <=> alpha-Isopropylmalate (R10170, EC 4.2.1.33). Catalysed by 3-isopropylmalate/(R)-2-methylmalate dehydratase large subunit: leuC; 3-isopropylmalate/(R)-2-methylmalate dehydratase small subunit: leuD.
* (2R,3S)-3-Isopropylmalate => 4-Methyl-2-oxopentanoate. (2R,3S)-3-Isopropylmalate + NAD+ <=> 4-Methyl-2-oxopentanoate + CO2 + NADH + H+ (R10052, EC 1.1.1.85). Catalysed by 3-isopropylmalate dehydrogenase: leuB.
* L-Aspartate <=> Oxaloacetate. L-Aspartate + 2-Oxoglutarate <=> Oxaloacetate + L-Glutamate (R00355, EC 2.6.1.1). Catalysed by aspartate aminotransferase: aspC.
* L-Glutamate => L-Glutamine. ATP + L-Glutamate + Ammonia <=> ADP + Orthophosphate + L-Glutamine (R00253, EC 6.3.1.2). Catalysed by glutamine synthetase: glnA (NMA510612_2406).
* Glycine <=> L-Serine. 5,10-Methylenetetrahydrofolate + Glycine + H2O <=> Tetrahydrofolate + L-Serine (R00945, EC 2.1.2.1). Catalysed by glycine hydroxymethyltransferase: glyA (NMA510612_1393).
* L-Serine => Pyruvate. L-Serine <=> Pyruvate + Ammonia (R00220, EC 4.3.1.17, 4.3.1.19). Catalysed by L-serine dehydratase: sdaA (NMA510612_0067); threonine dehydratase: ilvA.
* 2-Oxoglutarate <=> L-Glutamate. L-Alanine + 2-Oxoglutarate <=> Pyruvate + L-Glutamate (R00258, EC 2.6.1.2). Catalysed by alanine-synthesizing transaminase: NMA510612_1883.
* (S)-1-Pyrroline-5-carboxylate => L-Proline. L-Proline + NAD+ <=> (S)-1-Pyrroline-5-carboxylate + NADH + H+ (R01248, EC 1.5.1.2). Catalysed by pyrroline-5-carboxylate reductase: proC.
* O-Phospho-L-serine => L-Cysteine. O-Phospho-L-serine + Hydrogen sulfide <=> L-Cysteine + Orthophosphate (R07274, EC 2.5.1.47). Catalysed by cysteine synthase: cysK.
* L-Histidinol => L-Histidine. L-Histidinol + 2 NAD+ + H2O <=> L-Histidine + 2 NADH + 2 H+ (R01158, EC 1.1.1.23). Catalysed by histidinol dehydrogenase: hisD.
* L-Leucine <=> 4-Methyl-2-oxopentanoate. L-Leucine + 2-Oxoglutarate <=> 4-Methyl-2-oxopentanoate + L-Glutamate (R01090, EC 2.6.1.42). Catalysed by branched-chain amino acid aminotransferase: ilvE.

## Modules complete in this genome
* Valine/isoleucine biosynthesis, pyruvate => valine / 2-oxobutanoate => isoleucine (M00019)
* Cysteine biosynthesis, serine => cysteine (M00021)
* Shikimate pathway, phosphoenolpyruvate + erythrose-4P => chorismate (M00022)
* Tryptophan biosynthesis, chorismate => tryptophan (M00023)
* Phenylalanine biosynthesis, chorismate => phenylpyruvate => phenylalanine (M00024)
* Tyrosine biosynthesis, chorismate => HPP => tyrosine (M00025)
* Histidine biosynthesis, PRPP => histidine (M00026)
* Ornithine biosynthesis, glutamate => ornithine (M00028)
* Citrate cycle, first carbon oxidation, oxaloacetate => 2-oxoglutarate (M00010)
* Glycolysis, core module involving three-carbon compounds (M00002)
* PRPP biosynthesis, ribose-5P => PRPP (M00005)
* Pentose phosphate pathway, non-oxidative phase, fructose-6P => ribose-5P (M00007)
* Proline biosynthesis, glutamate => proline (M00015)
* Lysine biosynthesis, succinyl-DAP pathway, aspartate => lysine (M00016)
* Threonine biosynthesis, aspartate => homoserine => threonine (M00018)
* Isoleucine biosynthesis, threonine => 2-oxobutanoate => isoleucine (M00570)
* Leucine biosynthesis, 2-oxoisovalerate => 2-oxoisocaproate (M00432)
* Arginine biosynthesis, ornithine => arginine (M00844)
